12918_2017_441_MOESM3_ESM (jcapels/boimmg): Transport, endoplasmic reticulum
Organism: an organism or community that the file does not name
8 reactions.

1. tetradecanoyl-CoA transport (endoplasmic reticulum) (TDCOAtr)
   tetradecanoyl-CoA [cytoplasm] <-> tetradecanoyl-CoA [endoplasmic_reticulum]

2. tetradecenoyl-CoA transport (endoplasmic reticulum) (TDCECOAtr)
   2 H+ [cytoplasm] + tetradecenoyl-CoA [cytoplasm] <-> tetradecenoyl-CoA [endoplasmic_reticulum]

3. palmitoyl-CoA transport (endoplasmic reticulum) (HDCACOAtr)
   hexadecanoyl-CoA [cytoplasm] <-> hexadecanoyl-CoA [endoplasmic_reticulum]

4. hexadecenoyl-CoA transport (endoplasmic reticulum) (HDCECOAtr)
   (9Z)-hexadecenoyl-CoA [cytoplasm] <-> (9Z)-hexadecenoyl-CoA [endoplasmic_reticulum]

5. hexadecadienoyl-CoA transport (endoplasmic reticulum) (HDCDECOAtr)
   Hexadecadienoyl-CoA [cytoplasm] <-> Hexadecadienoyl-CoA [endoplasmic_reticulum]

6. octadecanoyl-CoA transport (endoplasmic reticulum) (OCDCCOAtr)
   octadecanoyl-coa [cytoplasm] <-> ocdccoa [endoplasmic_reticulum]

7. octadecenoyl-CoA transport (endoplasmic reticulum) (OCDCE11tr)
   (11Z)-octadecenoyl-coa [cytoplasm] <-> ocdcecoa [endoplasmic_reticulum]

8. octadecenoyl-CoA transport (endoplasmic reticulum) (OCDCE9COAtr)
   (9Z)-octadecenoyl-coa [cytoplasm] <-> ocdce9coa [endoplasmic_reticulum]